AGORA2 Escherichia coli KTE86: Bile acid metabolism
Organism: Escherichia coli KTE86
6 reactions and 2 genes.

- Cholate + Nicotinamide adenine dinucleotide ⇌ 3alpha,12alpha-Dihydroxy-7-oxo-5beta-cholanate + proton + Nicotinamide adenine dinucleotide - reduced in the cytosol. 7-alpha-hydroxysteroid dehydrogenase, no gene assigned.
- Cholate [periplasm] + Nicotinamide adenine dinucleotide [cytosol] ⇌ 3alpha,12alpha-Dihydroxy-7-oxo-5beta-cholanate [periplasm] + proton [cytosol] + Nicotinamide adenine dinucleotide - reduced [cytosol]. 7-alpha hydroxysteroid dehydrogenase, NAD+ dependent, cholate specific, periplasmatic, no gene assigned.
- chenodeoxycholate [periplasm] + Nicotinamide adenine dinucleotide [cytosol] ⇌ 7-Dehydrochenodeoxycholate [periplasm] + proton [cytosol] + Nicotinamide adenine dinucleotide - reduced [cytosol]. 7-alpha hydroxysteroid dehydrogenase, NAD+ dependent, chenodeoxycholate specific, periplasmatic, no gene assigned.
- Glycodeoxycholic Acid + Water → deoxycholic acid + Glycine + proton in the periplasm. Glycodeoxycholate hydrolysis by bile salt hydrolase (EC 3.5.1.24), periplasmatic, no gene assigned.
- 3alpha,7alpha,12alpha,24-Tetrahydroxy-5beta-cholestanoyl-CoA + Nicotinamide adenine dinucleotide ⇌ 3alpha,7alpha,12alpha-trihydroxy-24-oxo-5beta-cholestan-26-oyl-CoA(4-) + proton + Nicotinamide adenine dinucleotide - reduced in the cytosol. rxn03289, encoded by A1W5_RS08710 or A1W5_RS00615.
- Water + Taurodeoxycholic acid → deoxycholic acid + Taurine in the periplasm. Taurodeoxycholate hydrolysis by bile salt hydrolase (EC 3.5.1.24), periplasmatic, no gene assigned.

Genes: A1W5_RS08710, A1W5_RS00615